Benzoate degradation in Streptococcus sp. FDAARGOS_521
Subsystem of 2420309.3 (emmamglass/Bacterial_Pathogens_GENRE_Database), a genome-scale metabolic model of Streptococcus sp. FDAARGOS_521. It holds 7 reactions and 7 genes.
The model file names no subsystems; reactions are grouped by the subsystem or pathway that their identifiers have in BiGG, VMH, KEGG or MetaCyc, so a group may be only a fragment of its pathway.
Identifiers like sag:SAG0425 are KEGG genes, often of other species, which seem to stand in for this genome's matching genes.

- 4-Carboxymuconolactone + H+ -> 3-oxoadipate-enol-lactone + CO2 in the cytosol. 4-Carboxymuconolactone carboxy-lyase (EC 4.1.1.44), encoded by sag:SAG0425 or byl:A4V09_10745.
- 3-oxoadipate-enol-lactone + H2O <-> 3-Oxoadipate + H+ in the cytosol. 4-Carboxymethylbut-3-en-4-olide enol-lactonohydrolase (EC 3.1.1.24), encoded by pig:EGT29_27580.
- NADH + O2 + H+ + Benzoate -> cis-1,2-dihydroxybenzoate + NAD in the cytosol. benzoate 1,2-dioxygenase (EC 1.14.12.10), encoded by sfd:USDA257_c54430.
- NADPH + O2 + H+ + Benzoate -> NADP + cis-1,2-dihydroxybenzoate in the cytosol. rxn03898 (EC 1.14.12.10), encoded by sfd:USDA257_c54430.
- Catechol + O2 -> 2-Hydroxymuconic semialdehyde + H+ in the cytosol. Catechol:oxygen 2,3-oxidoreductase(decyclizing) (EC 1.13.11.2), encoded by sag:SAG2080 or eth:CK496_10550.
- 3-Sulfocatechol + H2O + O2 -> 2-Hydroxymuconate + 2 H+ + Sulfite in the cytosol. 2,3-dihydroxybenzenesulfonate 2,3-dioxygenase (EC 1.13.11.2), encoded by sag:SAG2080 or eth:CK496_10550.
- 2-Hydroxymuconate <-> 4-Oxalocrotonate in the cytosol. 4-oxalocrotonate tautomerase (EC 5.3.2.-, 5.3.2.6), encoded by sag:SAG1079.